Cardiolipin Biosynthesis CL(18:0/18:0/18:2(9Z,12Z)/18:1(9Z)) (SMP0078251, PW079267)

Organism: Bos taurus
Category: Metabolic

Description
Cardiolipin (CL) is an important component of the inner mitochondrial membrane where it constitutes about 20% of the total lipid composition. It is essential for the optimal function of numerous enzymes that are involved in mitochondrial energy metabolism. (Wikipedia) Cardiolipin biosynthesis occurs mainly in the mitochondria, but there also exists an alternative synthesis route for CDP-diacylglycerol that takes place in the endoplasmic reticulum. This second route may supplement this pathway. All membrane-localized enzymes are coloured dark green in the image. First, dihydroxyacetone phosphate (or glycerone phosphate) from glycolysis is used by the cytosolic enzyme glycerol-3-phosphate dehydrogenase [NAD(+)] to synthesize sn-glycerol 3-phosphate. Second, the mitochondrial outer membrane enzyme glycerol-3-phosphate acyltransferase esterifies an acyl-group to the sn-1 position of sn-glycerol 3-phosphate to form 1-acyl-sn-glycerol 3-phosphate (lysophosphatidic acid or LPA). Third, the enzyme 1-acyl-sn-glycerol-3-phosphate acyltransferase converts LPA into phosphatidic acid (PA or 1,2-diacyl-sn-glycerol 3-phosphate) by esterifying an acyl-group to the sn-2 position of the glycerol backbone. PA is then transferred to the inner mitochondrial membrane to continue cardiolipin synthesis. Fourth, magnesium-dependent phosphatidate cytidylyltransferase catalyzes the conversion of PA into CDP-diacylglycerol. Fifth, CDP-diacylglycerol--glycerol-3-phosphate 3-phosphatidyltransferase synthesizes phosphatidylglycerophosphate (PGP). Sixth, phosphatidylglycerophosphatase and protein-tyrosine phosphatase dephosphorylates PGP to form phosphatidylglycerol (PG). Last, cardiolipin synthase catalyzes the synthesis of cardiolipin by transferring a phosphatidyl group from a second CDP-diacylglycerol to PG. It requires a divalent metal cation cofactor.

Proteins
Glycerol-3-phosphate dehydrogenase [NAD(+)], cytoplasmic (GPD1, Q5EA88); Phosphatidate cytidylyltransferase 2 (CDS2, A0JNC1); Dihydroxyacetone phosphate acyltransferase (GNPAT, A4IF87); CDP-diacylglycerol--glycerol-3-phosphate 3-phosphatidyltransferase, mitochondrial (PGS1, Q2KJ28); CRLS1 protein (CRLS1, A5PJS7); Protein tyrosine phosphatase, mitochondrial 1 (PTPMT1, Q2NKZ7); 1-acyl-sn-glycerol-3-phosphate acyltransferase delta (AGPAT4, Q5E9R2)

Metabolites
CDP-DG(18:0/18:0); CDP-DG(18:2(9Z,12Z)/18:1(9Z)); CL(18:0/18:0/18:2(9Z,12Z)/18:1(9Z)); Coenzyme A; Cytidine monophosphate; Cytidine triphosphate; Dihydroxyacetone phosphate; Glycerol 3-phosphate; Hydrogen Ion; LPA(18:0/0:0); NAD; NADH; PA(18:0/18:0); PG(18:0/18:0); PGP(18:0/18:0); Phosphate; Pyrophosphate; Stearoyl-CoA; Water

Reactions and transport
1. NADH + Dihydroxyacetone phosphate + Hydrogen Ion => NAD + Glycerol 3-phosphate; catalyst: Glycerol-3-phosphate dehydrogenase [NAD(+)], cytoplasmic (GPD1)
2. Stearoyl-CoA + Glycerol 3-phosphate => Coenzyme A + LPA(18:0/0:0); catalyst: Dihydroxyacetone phosphate acyltransferase (GNPAT)
3. Stearoyl-CoA + LPA(18:0/0:0) => Coenzyme A + PA(18:0/18:0); catalyst: 1-acyl-sn-glycerol-3-phosphate acyltransferase delta (AGPAT4)
4. Transport: PA(18:0/18:0) [Mitochondrial Outer Membrane] => PA(18:0/18:0) [Mitochondrial Inner Membrane]
5. Cytidine triphosphate + PA(18:0/18:0) => Pyrophosphate + CDP-DG(18:0/18:0); catalyst: Phosphatidate cytidylyltransferase 2 (CDS2); EC 2.7.7.41
6. CDP-DG(18:0/18:0) + Glycerol 3-phosphate => Cytidine monophosphate + PGP(18:0/18:0); catalyst: CDP-diacylglycerol--glycerol-3-phosphate 3-phosphatidyltransferase, mitochondrial (PGS1); EC 2.7.8.5
7. Water + PGP(18:0/18:0) => PG(18:0/18:0) + Phosphate; catalyst: Protein tyrosine phosphatase, mitochondrial 1 (PTPMT1)
8. CDP-DG(18:2(9Z,12Z)/18:1(9Z)) + PG(18:0/18:0) => Cytidine monophosphate + CL(18:0/18:0/18:2(9Z,12Z)/18:1(9Z)); catalyst: CRLS1 protein (CRLS1)

Linked pathways
Glycolysis via Dihydroxyacetone phosphate